phaeogem Ectocarpus sp6 SP: tetradecanoate biosynthesis (mitochondria)
Organism: Ectocarpus
25 reactions and 26 genes.

1. acetoacetyl-[acyl-carrier protein] reductase (RXN-9514)
   an acetoacetyl-[acp] + NADPH + H+ => a (3R)-3-hydroxybutanoyl-[acp] + NADP+  (cytosol)
   Genes: (Ecto_sp6_S_contig18_5224_1) or (Ecto_sp6_S_contig48_12848_1) or (Ecto_sp6_S_contig4_11548_1) or (Ecto_sp6_S_contig134_3219_1) or (Ecto_sp6_S_contig4_11235_1) or (Ecto_sp6_S_contig18_5224_1 and Ecto_sp6_S_contig9_18148_1) or (Ecto_sp6_S_contig1_299_1) or (Ecto_sp6_S_contig35_10450_1) or (Ecto_sp6_S_contig53_13821_1 and Ecto_sp6_S_contig53_13820_1 and Ecto_sp6_S_contig251_7821_1 and Ecto_sp6_S_contig251_7820_1) or (Ecto_sp6_S_contig112_1558_1) or (Ecto_sp6_S_contig7_15992_1)

2. (3R)-3-hydroxybutanoyl-[acyl-carrier-protein] hydratase (4.2.1.58-RXN)
   a (3R)-3-hydroxybutanoyl-[acp] => H2O + a (2E)-but-2-enoyl-[acp]  (cytosol)
   Genes: Ecto_sp6_S_contig16_4422_1

3. crotonyl-[acyl-carrier protein] reductase (NADP) (RXN-9515)
   a (2E)-but-2-enoyl-[acp] + NADPH + H+ => a butanoyl-[acp] + NADP+  (cytosol)
   Genes: (Ecto_sp6_S_contig3_8965_1) or (Ecto_sp6_S_contig55_14144_1)

4. 3-oxoacyl-[acyl-carrier-protein] synthase (RXN-9648)
   a butanoyl-[acp] + malonyl-CoA + H+ => CO2 + CoA + a 3-oxohexanoyl-[acp]  (cytosol)
   Genes: (Ecto_sp6_S_contig22_6860_1 and Ecto_sp6_S_contig22_6859_1) or (Ecto_sp6_S_contig12_2045_1) or (Ecto_sp6_S_contig26_7995_1) or (Ecto_sp6_S_contig62_15040_1) or (Ecto_sp6_S_contig22_6860_1) or (Ecto_sp6_S_contig97_18697_1)

5. 3-hydroxyhexanoyl-[acyl-carrier protein] reductase (RXN-9518)
   a 3-oxohexanoyl-[acp] + NADPH + H+ => a (3R)-3-hydroxyhexanoyl-[acp] + NADP+  (cytosol)
   Genes: (Ecto_sp6_S_contig48_12848_1) or (Ecto_sp6_S_contig4_11235_1) or (Ecto_sp6_S_contig4_11548_1) or (Ecto_sp6_S_contig18_5224_1) or (Ecto_sp6_S_contig134_3219_1) or (Ecto_sp6_S_contig18_5224_1 and Ecto_sp6_S_contig9_18148_1) or (Ecto_sp6_S_contig1_299_1) or (Ecto_sp6_S_contig35_10450_1) or (Ecto_sp6_S_contig53_13821_1 and Ecto_sp6_S_contig53_13820_1 and Ecto_sp6_S_contig251_7821_1 and Ecto_sp6_S_contig251_7820_1) or (Ecto_sp6_S_contig112_1558_1) or (Ecto_sp6_S_contig7_15992_1)

6. (3R)-3-Hydroxybutanoyl-[acyl-carrier-protein] hydro-lyase (RXN-9520)
   a (3R)-3-hydroxyhexanoyl-[acp] => a (2E)-hex-2-enoyl-[acp] + H2O  (cytosol)
   Genes: Ecto_sp6_S_contig16_4422_1

7. trans hex-2-enoyl-[acp] reductase (RXN-9521)
   a (2E)-hex-2-enoyl-[acp] + NADPH + H+ => a hexanoyl-[acp] + NADP+  (cytosol)
   Genes: (Ecto_sp6_S_contig3_8965_1) or (Ecto_sp6_S_contig55_14144_1)

8. 3-oxoacyl-[acyl-carrier-protein] synthase (RXN-9650)
   a hexanoyl-[acp] + malonyl-CoA + H+ => a 3-oxooctanoyl-[acp] + CO2 + CoA  (cytosol)
   Genes: (Ecto_sp6_S_contig22_6860_1 and Ecto_sp6_S_contig22_6859_1) or (Ecto_sp6_S_contig12_2045_1) or (Ecto_sp6_S_contig26_7995_1) or (Ecto_sp6_S_contig62_15040_1) or (Ecto_sp6_S_contig22_6860_1) or (Ecto_sp6_S_contig97_18697_1)

9. 3-oxo-octanoyl-[acyl-carrier protein] reductase (RXN-9524)
   a 3-oxooctanoyl-[acp] + NADPH + H+ => a (3R)-3-hydroxyoctanoyl-[acp] + NADP+  (cytosol)
   Genes: (Ecto_sp6_S_contig48_12848_1) or (Ecto_sp6_S_contig4_11548_1) or (Ecto_sp6_S_contig4_11235_1) or (Ecto_sp6_S_contig134_3219_1) or (Ecto_sp6_S_contig18_5224_1) or (Ecto_sp6_S_contig18_5224_1 and Ecto_sp6_S_contig9_18148_1) or (Ecto_sp6_S_contig1_299_1) or (Ecto_sp6_S_contig35_10450_1) or (Ecto_sp6_S_contig53_13821_1 and Ecto_sp6_S_contig53_13820_1 and Ecto_sp6_S_contig251_7821_1 and Ecto_sp6_S_contig251_7820_1) or (Ecto_sp6_S_contig112_1558_1) or (Ecto_sp6_S_contig7_15992_1)

10. (3R)-3-hydroxyoctanoyl-[acyl-carrier protein] hydro-lyase (oct-2-enoyl-[acyl-carrier protein]-forming) (4.2.1.59-RXN)
   a (3R)-3-hydroxyoctanoyl-[acp] => a (2E)-oct-2-enoyl-[acp] + H2O  (cytosol)
   Genes: Ecto_sp6_S_contig16_4422_1

11. trans oct-2-enoyl-[acyl-carrier protein] reductase (RXN-9526)
   a (2E)-oct-2-enoyl-[acp] + NADPH + H+ => an octanoyl-[acp] + NADP+  (cytosol)
   Genes: (Ecto_sp6_S_contig3_8965_1) or (Ecto_sp6_S_contig55_14144_1)

12. 3-oxoacyl-[acyl-carrier-protein] synthase (RXN-9651)
   malonyl-CoA + H+ + an octanoyl-[acp] => a 3-oxodecanoyl-[acp] + CO2 + CoA  (cytosol)
   Genes: (Ecto_sp6_S_contig22_6860_1 and Ecto_sp6_S_contig22_6859_1) or (Ecto_sp6_S_contig12_2045_1) or (Ecto_sp6_S_contig26_7995_1) or (Ecto_sp6_S_contig62_15040_1) or (Ecto_sp6_S_contig22_6860_1) or (Ecto_sp6_S_contig97_18697_1)

13. 3-oxo-decanoyl-[acyl-carrier protein] reductase (RXN-9528)
   a 3-oxodecanoyl-[acp] + NADPH + H+ => a (3R)-3-hydroxydecanoyl-[acp] + NADP+  (cytosol)
   Genes: (Ecto_sp6_S_contig48_12848_1) or (Ecto_sp6_S_contig4_11235_1) or (Ecto_sp6_S_contig4_11548_1) or (Ecto_sp6_S_contig18_5224_1) or (Ecto_sp6_S_contig134_3219_1) or (Ecto_sp6_S_contig18_5224_1 and Ecto_sp6_S_contig9_18148_1) or (Ecto_sp6_S_contig1_299_1) or (Ecto_sp6_S_contig35_10450_1) or (Ecto_sp6_S_contig53_13821_1 and Ecto_sp6_S_contig53_13820_1 and Ecto_sp6_S_contig251_7821_1 and Ecto_sp6_S_contig251_7820_1) or (Ecto_sp6_S_contig112_1558_1) or (Ecto_sp6_S_contig7_15992_1)

14. (3R)-3-hydroxydecanoyl-[acyl-carrier protein] hydro-lyase (RXN-9655)
   a (3R)-3-hydroxydecanoyl-[acp] => a (2E)-dec-2-enoyl-[acp] + H2O  (cytosol)
   Genes: Ecto_sp6_S_contig16_4422_1

15. trans-Δ2-decenoyl-[acp]reductase (RXN-9530)
   a (2E)-dec-2-enoyl-[acp] + NADPH + H+ => a decanoyl-[acp] + NADP+  (cytosol)
   Genes: (Ecto_sp6_S_contig3_8965_1) or (Ecto_sp6_S_contig55_14144_1)

16. 3-oxoacyl-[acyl-carrier-protein] synthase (RXN-9652)
   a decanoyl-[acp] + malonyl-CoA + H+ => CoA + a 3-oxododecanoyl-[acp] + CO2  (cytosol)
   Genes: (Ecto_sp6_S_contig22_6860_1 and Ecto_sp6_S_contig22_6859_1) or (Ecto_sp6_S_contig12_2045_1) or (Ecto_sp6_S_contig26_7995_1) or (Ecto_sp6_S_contig62_15040_1) or (Ecto_sp6_S_contig22_6860_1) or (Ecto_sp6_S_contig97_18697_1)

17. 3-oxo-dodecanoyl-[acyl-carrier protein] reductase (RXN-9532)
   a 3-oxododecanoyl-[acp] + NADPH + H+ => a (3R)-3-hydroxydodecanoyl-[acp] + NADP+  (cytosol)
   Genes: (Ecto_sp6_S_contig48_12848_1) or (Ecto_sp6_S_contig18_5224_1) or (Ecto_sp6_S_contig4_11235_1) or (Ecto_sp6_S_contig4_11548_1) or (Ecto_sp6_S_contig134_3219_1) or (Ecto_sp6_S_contig35_10450_1) or (Ecto_sp6_S_contig53_13821_1 and Ecto_sp6_S_contig53_13820_1 and Ecto_sp6_S_contig251_7821_1 and Ecto_sp6_S_contig251_7820_1) or (Ecto_sp6_S_contig112_1558_1) or (Ecto_sp6_S_contig7_15992_1) or (Ecto_sp6_S_contig18_5224_1 and Ecto_sp6_S_contig9_18148_1) or (Ecto_sp6_S_contig1_299_1)

18. (3R)-3-Hydroxybutanoyl-[acyl-carrier-protein] hydro-lyase (RXN-9533)
   a (3R)-3-hydroxydodecanoyl-[acp] => a (2E)-dodec-2-enoyl-[acp] + H2O  (cytosol)
   Genes: Ecto_sp6_S_contig16_4422_1

19. trans dodec-2-enoyl-[acyl-carrier protein] reductase (RXN-9534)
   a (2E)-dodec-2-enoyl-[acp] + NADPH + H+ => a dodecanoyl-[acp] + NADP+  (cytosol)
   Genes: (Ecto_sp6_S_contig3_8965_1) or (Ecto_sp6_S_contig55_14144_1)

20. Dodecanoyl-[acyl-carrier-protein] hydrolase (3.1.2.21-RXN)
   a dodecanoyl-[acp] + H2O => a soluble [acyl-carrier protein] + laurate + H+  (cytosol)
   Genes: (Ecto_sp6_S_contig19_5505_1) or (Ecto_sp6_S_contig78_16844_1) or (Ecto_sp6_S_contig43_12242_1) or (Ecto_sp6_S_contig78_16844_1 and Ecto_sp6_S_contig43_12242_1)

21. 3-oxoacyl-[acyl-carrier-protein] synthase (RXN-9653)
   a dodecanoyl-[acp] + malonyl-CoA + H+ => a 3-oxotetradecanoyl-[acp] + CO2 + CoA  (cytosol)
   Genes: (Ecto_sp6_S_contig22_6860_1 and Ecto_sp6_S_contig22_6859_1) or (Ecto_sp6_S_contig12_2045_1) or (Ecto_sp6_S_contig26_7995_1) or (Ecto_sp6_S_contig62_15040_1) or (Ecto_sp6_S_contig22_6860_1) or (Ecto_sp6_S_contig97_18697_1)

22. 3-oxo-meristoyl-[acyl-carrier protein] reductase (RXN-9536)
   a 3-oxotetradecanoyl-[acp] + NADPH + H+ => a (3R)-3-hydroxytetradecanoyl-[acp] + NADP+  (cytosol)
   Genes: (Ecto_sp6_S_contig48_12848_1) or (Ecto_sp6_S_contig4_11235_1) or (Ecto_sp6_S_contig4_11548_1) or (Ecto_sp6_S_contig18_5224_1) or (Ecto_sp6_S_contig134_3219_1) or (Ecto_sp6_S_contig18_5224_1 and Ecto_sp6_S_contig9_18148_1) or (Ecto_sp6_S_contig1_299_1) or (Ecto_sp6_S_contig53_13821_1 and Ecto_sp6_S_contig53_13820_1 and Ecto_sp6_S_contig251_7821_1 and Ecto_sp6_S_contig251_7820_1) or (Ecto_sp6_S_contig112_1558_1) or (Ecto_sp6_S_contig35_10450_1) or (Ecto_sp6_S_contig7_15992_1)

23. (3R)-3-Hydroxypalmitoyl-[acyl-carrier-protein] hydro-lyase (RXN-9537)
   a (3R)-3-hydroxytetradecanoyl-[acp] => a (2E)-tetradec-2-enoyl-[acp] + H2O  (cytosol)
   Genes: Ecto_sp6_S_contig16_4422_1

24. trans tetradec-2-enoyl-[acyl-carrier-protein] reductase (RXN-9538)
   a (2E)-tetradec-2-enoyl-[acp] + NADPH + H+ => a myristoyl-[acp] + NADP+  (cytosol)
   Genes: (Ecto_sp6_S_contig3_8965_1) or (Ecto_sp6_S_contig55_14144_1)

25. myristoyl-ACP hydrolase activity (RXN-10727)
   a myristoyl-[acp] + H2O => a soluble [acyl-carrier protein] + tetradecanoate + H+  (cytosol)
   Genes: (Ecto_sp6_S_contig78_16844_1) or (Ecto_sp6_S_contig19_5505_1) or (Ecto_sp6_S_contig43_12242_1) or (Ecto_sp6_S_contig78_16844_1 and Ecto_sp6_S_contig43_12242_1)